D-galacturonate degradation I in an organism or community that the file does not name
Subsystem of C_comes_ATCC27758 (cumbof/muODE), a genome-scale metabolic model of an organism or community that the file does not name. It holds 3 reactions and 3 genes.

1. ATP:2-dehydro-3-deoxy-D-gluconate 6-phosphotransferase, EC 2.7.1.178, 2.7.1.45
   ATP + 2-keto-3-deoxygluconate => H+ + ADP + 2-Keto-3-deoxy-6-phosphogluconate  (cytosol)
   Genes: NZ_DS499551_1_220

2. D-4-Hydroxy-2-oxoglutarate glyoxylate-lyase, EC 4.1.1.112
   (2R)-2-hydroxy-4-oxopentanedioate <=> Pyruvate + Glyoxalate  (cytosol)
   Genes: NZ_DS499540_1_2 or NZ_DS499551_1_153

3. ATP:2-dehydro-3-deoxy-D-gluconate 6-phosphotransferase, EC 2.7.1.178, 2.7.1.45
   ATP + 2-keto-3-deoxygluconate => H+ + ADP + 2-Dehydro-3-deoxy-D-galactonate 6-phosphate  (cytosol)
   Genes: NZ_DS499551_1_220

Genes: NZ_DS499551_1_220, NZ_DS499540_1_2, NZ_DS499551_1_153